# Efferocytosis - Limnohabitans sp. TEGF004
KEGG pathway limt04148
Organism: Limnohabitans sp. TEGF004 (Prokaryotes > Bacteria > Betaproteobacteria > Limnohabitans)
Derived from the reference map by orthology, which does not show that the pathway is active here.
Only part of this genome's gene assignments is listed here.
Class: Cellular Processes > Transport and catabolism

[Genes]
- petA (LTEGF4_22180): ubiquinol-cytochrome c reductase iron-sulfur subunit [K00411; EC 7.1.1.8]
